suberin monomers biosynthesis in an organism or community that the file does not name
Subsystem of Zea_mays_SEED_model (pascalschlaepferprivate/fba_model_tests), a genome-scale metabolic model of an organism or community that the file does not name. It holds 6 reactions.
The model file names no subsystems; reactions are grouped by the subsystem or pathway that their identifiers have in BiGG, VMH, KEGG or MetaCyc, so a group may be only a fragment of its pathway.

reaction | equation | compartment | EC | gene rule | PMID
Feruloyl-CoA:tyramine N-(hydroxycinnamoyl)transferase | Feruloyl-CoA + Tyramine => CoA + H+ + N-Feruloyltyramine | cytosol_0 | 2.3.1.110 | unknown gene | -
acyl-coa thiolase (c18:1(c9)) | H2O + cis-octadec-9-enoyl-coa => CoA + H+ + Oleate | peroxisome_0 | 3.1.2.-, 3.1.2.2 | unknown gene | -
RXN-1103 | NADPH + O2 + H+ + 4-Coumarate => H2O + NADP + Caffeate | cytosol_0 | - | unknown gene | -
RXN-1103 | NADPH + O2 + H+ + 4-Coumarate => H2O + NADP + Caffeate | endoplasmic_Reticulum_0 | - | unknown gene | -
RXN-2121 | NADP + (9Z)-18-hydroxyoctadec-9-enoate <=> NADPH + H+ + 18-Oxooleate | cytosol_0 | 1.1.1.- | unknown gene | -
RXN-2122 | H2O + NADP + 18-Oxooleate <=> NADPH + 2 H+ + 1,18-9Z-octadecenedioic acid | cytosol_0 | 1.2.1.- | unknown gene | -